Sphingolipid metabolism in Saccharomyces cerevisiae S288C
Subsystem of The Consensus Genome-Scale Metabolic Model of Yeast (hongzhonglu/digital_cell_course), a genome-scale metabolic model of Saccharomyces cerevisiae S288C. It holds 9 reactions and 4 genes.

1. 3-dehydrosphinganine reductase (r_0041), EC 1.1.1.102
   3-ketosphinganine + H+ + NADPH => NADP(+) + sphinganine  (endoplasmic reticulum)
   Genes: TSC10 [YBR265W]
   Evidence: PMID 18296751, 9804843
   Note: model.S(602,36) curated (PR #222)

2. dihydroceramidase (r_0340), EC 3.5.1.-
   lignoceric acid + sphinganine <=> ceramide-1 (C24) + H2O  (endoplasmic reticulum)
   Genes: YDC1 [YPL087W]
   Evidence: PMID 10900202, 18296751
   Note: model.S(611,297) curated (PR #222)

3. dihydroceramidase (r_0341), EC 3.5.1.-
   cerotic acid + sphinganine <=> ceramide-1 (C26) + H2O  (endoplasmic reticulum)
   Genes: YDC1 [YPL087W]
   Evidence: PMID 10900202, 18296751
   Note: model.S(611,298) curated (PR #222)

4. dihydroceramidase (r_0342), EC 3.5.1.-
   ceramide-2 (C24) + H2O => lignoceric acid + phytosphingosine  (endoplasmic reticulum)
   Genes: YDC1 [YPL087W]
   Evidence: PMID 10900202, 18296751
   Note: model.S(611,299) curated (PR #222)

5. dihydroceramidase (r_0343), EC 3.5.1.-
   ceramide-2 (C26) + H2O => cerotic acid + phytosphingosine  (endoplasmic reticulum)
   Genes: YDC1 [YPL087W]
   Evidence: PMID 10900202, 18296751
   Note: model.S(611,300) curated (PR #222)

6. Phytosphingosine phosphate lyase (r_0921), EC 4.1.2.27
   phytosphingosine 1-phosphate => 2-hydroxyhexadecanal + O-phosphoethanolamine  (endoplasmic reticulum)
   Genes: DPL1 [YDR294C]
   Evidence: PMID 18296751, 9334171

7. sphinganine phosphate lyase (r_1003), EC 4.1.2.27
   sphinganine 1-phosphate => hexadecanal + O-phosphoethanolamine  (endoplasmic reticulum)
   Genes: DPL1 [YDR294C]
   Evidence: PMID 18296751, 9334171

8. 2-Propyn-1-al:NAD+ oxidoreductase (r_4295), EC 1.2.1.3
   H2O + NAD + 2-Propynal <=> 2 H+ + NADH + Propynoate  (cytoplasm)
   Genes: HFD1 [YMR110C]
   Note: added after new annotation (PR #142)

9. 3alpha,7alpha-Dihydroxy-5beta-cholestan-26-al:NAD+ oxidoreductase (r_4300), EC 1.2.1.3
   H2O + NAD + 3alpha,7alpha-Dihydroxy-5beta-cholestan-26-al <=> 2 H+ + NADH + 3alpha,7alpha-Dihydroxy-5beta-cholestanate  (cytoplasm)
   Genes: HFD1 [YMR110C]
   Note: added after new annotation (PR #142)